EhellemSwiss (maureencarey/paradigm), a genome-scale metabolic model of an organism or community that the file does not name: subsystems with one or two reactions
The model file names no subsystems; reactions are grouped by the subsystem or pathway that their identifiers have in BiGG, VMH, KEGG or MetaCyc, so a group may be only a fragment of its pathway.

- ATP + H2O => ADP + H+ + Phosphate in the cytoplasm. Nucleoside-triphosphatase (ATP) (EC 3.6.3.29, 3.6.3.7, 3.6.3.27, 3.6.3.50, 3.6.3.23, 3.6.3.12, 3.6.3.15, 3.6.4.4, 3.6.3.2, 3.6.3.18, 3.6.3.21, 3.6.3.36, 3.6.3.6, 3.6.4.12, 3.6.3.42, 3.6.3.17, 3.6.4.9, 3.6.4.3, 3.6.3.54, 3.6.3.35, 3.6.3.24, 3.6.4.8, 3.6.3.26, 3.6.4.10, 3.6.3.49, 3.6.1.15, 3.6.3.20, 3.6.3.25, 3.6.3.32, 3.6.3.43, 3.6.3.5, 3.6.3.30, 3.6.1.5, 3.6.3.22, 3.6.3.11, 3.6.3.46, 3.6.1.3, 3.6.3.41, 3.6.3.47, 3.6.1.8, 3.6.3.16, 3.6.3.53, 3.6.3.1, 3.6.4.5, 3.6.3.37, 3.6.3.34, 3.6.3.48, 3.6.3.44, 3.6.4.2, 3.6.3.4, 3.6.4.1, 3.6.3.28, 3.6.3.3, 3.6.3.51, 3.6.3.19, 3.6.4.13, 3.6.3.33, 3.6.3.39, 3.6.4.11, 3.6.3.14, 3.6.4.7, 3.6.3.9, 3.6.3.40, 3.6.4.6, 3.6.3.52, 3.6.3.10, 3.6.3.31, 3.6.3.8, 3.6.3.38), encoded by KMI_011060-t26_1-p1 or KMI_020020-t26_1-p1 or KMI_030410-t26_1-p1 or KMI_110360-t26_1-p1.
- ATP + H2O => ADP + H+ + Phosphate in the cytoplasm. ATP maintenance requirement (EC 3.6.3.29, 3.6.3.7, 3.6.3.27, 3.6.3.50, 3.6.3.23, 3.6.3.12, 3.6.3.15, 3.6.4.4, 3.6.3.2, 3.6.3.18, 3.6.3.21, 3.6.3.36, 3.6.3.6, 3.6.4.12, 3.6.3.42, 3.6.3.17, 3.6.4.9, 3.6.4.3, 3.6.3.54, 3.6.3.35, 3.6.3.24, 3.6.4.8, 3.6.3.26, 3.6.4.10, 3.6.3.49, 3.6.1.15, 3.6.3.20, 3.6.3.25, 3.6.3.32, 3.6.3.43, 3.6.3.5, 3.6.3.30, 3.6.1.5, 3.6.3.22, 3.6.3.11, 3.6.3.46, 3.6.1.3, 3.6.3.41, 3.6.3.47, 3.6.1.8, 3.6.3.16, 3.6.3.53, 3.6.3.1, 3.6.4.5, 3.6.3.37, 3.6.3.34, 3.6.3.48, 3.6.3.44, 3.6.4.2, 3.6.3.4, 3.6.4.1, 3.6.3.28, 3.6.3.3, 3.6.3.51, 3.6.3.19, 3.6.4.13, 3.6.3.33, 3.6.3.39, 3.6.4.11, 3.6.3.14, 3.6.4.7, 3.6.3.9, 3.6.3.40, 3.6.4.6, 3.6.3.52, 3.6.3.10, 3.6.3.31, 3.6.3.8, 3.6.3.38), no gene assigned.
Subsystem: Biomass and maintenance functions

- N-Acetyl-D-glucosamine 6-phosphate => N-Acetyl-D-glucosamine 1-phosphate in the cytoplasm. Phosphoacetylglucosamine mutase (EC 5.4.2.3), encoded by KMI_010450-t26_1-p1.
Subsystem: Aminosugars metabolism

- CTP + Glycerol 3-phosphate + H+ => CDPglycerol + Diphosphate in the cytoplasm. Glycerol-3-phosphate cytidylyltransferase (EC 2.7.7.39), encoded by KMI_101540-t26_1-p1 or KMI_110700-t26_1-p1.
Subsystem: Teichoic acid biosynthesis

- H+ + Lipoamide + Pyruvate => S-Acetyldihydrolipoamide + CO2 in the cytoplasm. Pyruvate dehydrogenase (lipoamide) (EC 1.2.4.1), encoded by KMI_041070-t26_1-p1.
Subsystem: Gluconeogenesis

- AMP + Inorganic triphosphate => ADP + Diphosphate in the cytoplasm. Adenylate kinase (Inorganic triphosphate) (EC 2.7.4.3), encoded by KMI_060580-t26_1-p1.
- ATP + Ammonium + UTP => ADP + CTP + 2 H+ + Phosphate in the cytoplasm. CTP synthase  NH3 (EC 6.3.4.2), encoded by KMI_110290-t26_1-p1 or KMI_110710-t26_1-p1.
Subsystem: Nucleotide Metabolism

- 10-Formyltetrahydrofolate + ATP + L-Glutamate => 10-Formyltetrahydrofolyl L-glutamate + ADP + Phosphate in the cytoplasm. 10-Formyltetrahydrofolate:L-glutamate ligase (ADP-forming) (EC 6.3.2.17), encoded by KMI_061590-t26_1-p1.
- ATP + L-Glutamate + 5,6,7,8-Tetrahydrofolate => ADP + Phosphate + Tetrahydrofolyl Glu 2 in the cytoplasm. Tetrahydrofolate:L-glutamate gamma-ligase (ADP-forming) (EC 6.3.2.17), encoded by KMI_061590-t26_1-p1.
Subsystem: Folate biosynthesis

- Coenzyme A + 3-Oxoadipyl-CoA => Acetyl-CoA + Succinyl-CoA in the cytoplasm. 3-oxoadipyl-CoA thiolase (EC 2.3.1.174, 2.3.1.16), encoded by KMI_060860-t26_1-p1.
Subsystem: Benzoate degradation

- 2 H+ + 2 Superoxide anion => Hydrogen peroxide + O2 in the cytoplasm. Superoxide dismutase (EC 1.15.1.1), encoded by KMI_110910-t26_1-p1.
Subsystem: ROS Detoxification

- Hydrogen peroxide + Reduced thioredoxin => 2 H2O + Oxidized thioredoxin in the cytoplasm. Hydrogen peroxide reductase (thioredoxin) (EC 1.11.1.16), encoded by KMI_031090-t26_1-p1.
Subsystem: Cofactor and Prosthetic Group Metabolism

- L-Arabinose + H+ + Nicotinamide adenine dinucleotide phosphate - reduced => L Arabinitol + Nicotinamide adenine dinucleotide phosphate in the cytoplasm. Arabinose reductase (EC 1.1.1.2, 1.1.1.21), encoded by KMI_010780-t26_1-p1.
Subsystem: Pentose and glucuronate interconversions

- 2 5 diamino 6 ribitylamino 4 3H pyrimidinone 5 phosphate + H2O + H+ => 5-Amino-6-(5'-phosphoribitylamino)uracil + Ammonium in the cytoplasm. 2 5 diamino 6 ribitylamino 4 3H  pyrimidinone 5  phosphate deaminase, encoded by KMI_050680-t26_1-p1.
Subsystem: Riboflavin metabolism

- ATP + Coenzyme A + Octadecadienoate n C182 => AMP + Octadecynoyl CoA n C182CoA + Diphosphate in the cytoplasm. Fatty acid  CoA ligase  octadecynoate, encoded by KMI_100810-t26_1-p1 or KMI_100830-t26_1-p1.
- 3-Oxoacyl-CoA [peroxisome/glyoxysome] + Coenzyme A [cytoplasm] => Acetyl-CoA [cytoplasm] + Acyl-CoA [peroxisome/glyoxysome]. KATp (EC 2.3.1.16), encoded by KMI_060860-t26_1-p1.
Subsystem: Fatty acid biosynthesis

- Farnesyl diphosphate + Isopentenyl diphosphate => Geranylgeranyl diphosphate + Diphosphate in the cytoplasm. Farnesyltranstransferase (EC 2.5.1.29), encoded by KMI_091940-t26_1-p1.
- Coenzyme A + H+ + Hydroxymethylglutaryl CoA => Acetoacetyl-CoA + Acetyl-CoA + H2O in the cytoplasm. Hydroxymethylglutaryl CoA synthase (EC 2.3.3.10), encoded by KMI_100420-t26_1-p1.
Subsystem: Cholesterol metabolism

- H+ + Nicotinamide adenine dinucleotide phosphate - reduced + D-Xylose => Nicotinamide adenine dinucleotide phosphate + Xylitol in the cytoplasm. Xylose reductase (EC 1.1.1.307, 1.1.1.21), encoded by KMI_010780-t26_1-p1.
Subsystem: Xylose Metabolism

- Phosphate + N Ribosylnicotinamide C11H15N2O5 => H+ + Nicotinamide + Alpha-D-Ribose 1-phosphate in the cytoplasm. Purine nucleoside phosphorylase (EC 2.4.2.1), encoded by KMI_011110-t26_1-p1.
- H+ + Nicotinate + Alpha-D-Ribose 1-phosphate => Nicotinate D-ribonucleoside + Phosphate in the cytoplasm. Nucleotide phosphatase (EC 2.4.2.1), encoded by KMI_011110-t26_1-p1.
Subsystem: NAD Metabolism

- Beta-D-Fructose 6-phosphate + L-Glutamine => D-Glucosamine 6-phosphate + L-Glutamate in the cytoplasm. L-glutamine:D-fructose-6-phosphate isomerase (deaminating) (EC 2.6.1.16), encoded by KMI_071240-t26_1-p1.
Subsystem: Amino sugar and nucleotide sugar metabolism

- H+ + Nebularine + Phosphate => Purine + Alpha-D-Ribose 1-phosphate in the cytoplasm. Purine nucleoside phosphorylase  nebularine (EC 2.4.2.1), encoded by KMI_011110-t26_1-p1.
- 2 H2O + O2 + Urate => Allantoin + CO2 + Hydrogen peroxide in the cytoplasm. Uricase (EC 1.7.3.3), no gene assigned.
Subsystem: Nucleotides and nucleic acids

- 3 H2O + Hydrogen sulfide + 3 Nicotinamide adenine dinucleotide phosphate => 4 H+ + 3 Nicotinamide adenine dinucleotide phosphate - reduced + Sulfite in the cytoplasm. Sulfite reductase  NADPH2 (EC 1.8.1.2), encoded by KMI_050190-t26_1-p1.
Subsystem: Phosphate and sulfur

- L-Allo-threonine + Nicotinamide adenine dinucleotide phosphate => L-2-Amino-3-oxobutanoate + H+ + Nicotinamide adenine dinucleotide phosphate - reduced in the cytoplasm. L-allo-threonine dehydrogenase (EC 1.1.1.381), encoded by KMI_081140-t26_1-p1.
Subsystem: Threonine and Lysine Metabolism

- 2 methylbutyraldehyde + H+ + Nicotinamide adenine dinucleotide phosphate - reduced => 2 methyl 1 butanol + Nicotinamide adenine dinucleotide phosphate in the cytoplasm. Aldehyde dehydrogenase  2 methylbutanol  NADP (EC 1.1.1.2, 1.1.1.21), encoded by KMI_010780-t26_1-p1.
Subsystem: Complex Alcohol Metabolism

- S-Adenosyl-L-methionine + 2 3 Carboxy 3 aminopropyl L histidine => S-Adenosyl-L-homocysteine + 2 3 Carboxy 3 methylammonio propyl L histidine + H+ in the cytoplasm. Diphthine synthase (EC 2.1.1.98), encoded by KMI_111270-t26_1-p1.
Subsystem: Methionine Metabolism

- Glycylpeptide + Tetradecanoyl-CoA (n-C14:0CoA) => Coenzyme A + N Tetradecanoylglycylpeptide in the cytoplasm. Glycylpeptide N tetradecanoyltransferase (EC 2.3.1.97), encoded by KMI_031250-t26_1-p1.
Subsystem: Other Amino Acid Metabolism

- H2O + 0.005 Phosphatidylcholine yeast specific => 0.02 Decanoate (n-C10:0) + 0.06 Dodecanoate (n-C12:0) + 0.5 Sn-Glycero-3-phosphocholine + H+ + 0.27 Hexadecanoate (n-C16:0) + 0.17 Hexadecenoate (n-C16:1) + 0.05 Octadecanoate (n-C18:0) + 0.24 Octadecenoate (n-C18:1) + 0.09 Octadecadienoate n C182 + 0.1 Tetradecanoate (n-C14:0) in the cytoplasm. Phospholipase B  phosphatidylcholine   yeast specific, encoded by KMI_050040-t26_1-p1.
- H2O + 0.01 Phosphatidylcholine yeast specific => Choline + H+ + 0.01 Phosphatidate yeast specific in the cytoplasm. Phospholipase D  yeast specific, encoded by KMI_111010-t26_1-p1.
Subsystem: Phospholipid Metabolism

- H+ + Palmitoyl-CoA (n-C16:0CoA) + L-Serine => 3 Dehydrosphinganine + CO2 + Coenzyme A in the cytoplasm. Serine C palmitoyltransferase (EC 2.3.1.50), encoded by (KMI_020760-t26_1-p1 and KMI_050730-t26_1-p1) or KMI_050730-t26_1-p1.
Subsystem: Sphingolipid metabolism

- 2-Amino-4-hydroxy-6-(erythro-1,2,3-trihydroxypropyl)dihydropteridine triphosphate => 6-Pyruvoyl-5,6,7,8-tetrahydropterin + Inorganic triphosphate in the cytoplasm. 6-pyruvoyltetrahydropterin synthase (EC 4.2.3.12), encoded by KMI_061590-t26_1-p1.
Subsystem: Tetrahydrobiopterin

- 4-Hydroxybenzoate + All-trans-Octaprenyl diphosphate (5 repeating units) => 3 Hexaprenyl 4 hydroxybenzoate + Diphosphate in the cytoplasm. HBZOPT6, encoded by KMI_081290-t26_1-p1.
- 2-Octaprenyl-6-hydroxyphenol (5 repeating units) + S-Adenosyl-L-methionine => 2-Octaprenyl-6-methoxyphenol (5 repeating units) + S-Adenosyl-L-homocysteine + H+ in the cytoplasm. OHPHM6n, encoded by KMI_040370-t26_1-p1.
Subsystem: Quinone Biosynthesis

- Nitrate + Reduced thioredoxin => H2O + Nitrite + Oxidized thioredoxin in the cytoplasm. NTRARz, encoded by KMI_031090-t26_1-p1.
Subsystem: Nitrite metabolism

- H2O + L-Prolinylglycine => Glycine + L-Proline in the cytoplasm. Aminopeptidase (pro-gly), encoded by KMI_101720-t26_1-p1.
- H2O [cytoplasm] + Ubiquinone 6 [mitochondrion] + Spermidine [cytoplasm] => 1 3 Diaminopropane [cytoplasm] + 4-Aminobutanal [cytoplasm] + Ubiquinol 6 [mitochondrion]. Deoxyhypusine synthase  cytosolicmitochondrial, encoded by KMI_090920-t26_1-p1.
Subsystem: Arginine and proline metabolism

- H2O + Diphosphate => H+ + 2 Phosphate in the cytoplasm. Inorganic diphosphatase (EC 3.6.1.1), encoded by KMI_100260-t26_1-p1.
- L-Malate + Nicotinamide adenine dinucleotide => CO2 + Nicotinamide adenine dinucleotide - reduced + Pyruvate in the cytoplasm. Malic enzyme (NAD) (EC 1.1.1.38, 1.1.1.39), no gene assigned.
Subsystem: Anaplerotic Reactions

- 3-Methyl-2-oxobutanoate + H+ + Lipoamide => S-(2-Methylpropanoyl)-dihydrolipoamide + CO2 in the cytoplasm. 3-Methyl-2-oxobutanoate:lipoamide oxidoreductase(decarboxylating and acceptor-2-methylpropanoylating) (EC 1.2.4.4), encoded by KMI_041070-t26_1-p1.
Subsystem: Valine, leucine, and isoleucine metabolism

- (S)-3-Methyl-2-oxopentanoate + H+ + Lipoamide => S-(2-Methylbutanoyl)-dihydrolipoamide + CO2 in the cytoplasm. 3-Methyl-2-oxopentanoate:lipoamide oxidoreductase(decarboxylating and acceptor-2-methylpropanoylating) (EC 1.2.4.4), encoded by KMI_041070-t26_1-p1.
Subsystem: Lipid Metabolism

- 2 H+ + Alpha-D-Ribose 5-phosphate + Uracil => H2O + Pseudouridine 5 phosphate C9H11N2O9P in the cytoplasm. Pseudouridylate synthase, encoded by KMI_050680-t26_1-p1.
Subsystem: Translation

- Flavin adenine dinucleotide oxidized + Glycerol 3-phosphate => Dihydroxyacetone phosphate + Flavin adenine dinucleotide reduced in the cytoplasm. Glycerol-3-phosphate dehydrogenase (FAD) (EC 1.1.99.5, 1.1.5.3), encoded by KMI_100790-t26_1-p1.
Subsystem: Central Metabolism

- 3-Oxopimeloyl-CoA + Coenzyme A => Acetyl-CoA + Glutaryl-CoA mitochondria + 5 H+ in the cytoplasm. Oxopimelylcoa:glutarylcoa acyltransferase (EC 2.3.1.16), encoded by KMI_060860-t26_1-p1.
Subsystem: Aromatic Compound degradation

- Dolichol phosphate C15H27O4P + GDP-D-mannose => Dolichyl phosphate D mannose + GDP in the cytoplasm. Dolichyl-phosphate beta-D-mannosyltransferase, encoded by KMI_040970-t26_1-p1.
Subsystem: N-Glycan biosynthesis

- R Acetoin + Coenzyme A + Nicotinamide adenine dinucleotide => Acetaldehyde + Acetyl-CoA + H+ + Nicotinamide adenine dinucleotide - reduced in the cytoplasm. Acetoin dehydrogenase, encoded by KMI_031270-t26_1-p1 or KMI_091070-t26_1-p1.
Subsystem: Alternate Carbon, Butanediol Metabolism

- H+ + Pyruvate + Thiamine diphosphate => 2-(alpha-Hydroxyethyl)thiamine diphosphate + CO2 in the cytoplasm. Acetolactate synthase (step 1), no gene assigned.
Subsystem: Glycolysis/Gluconeogensis/Butanoate metabolism

- H2O + Trehalose => 2 D-Glucose in the extracellular. Alpha,alpha-trehalase (EC 3.2.1.28), no gene assigned.
Subsystem: Starch and sucrose metabolism

- 6 Reduced ferredoxin + Selenite => 6 Oxidized ferredoxin + 3 H2O + 6 H+ + Selenide in the cytoplasm. Selenite:ferredoxin oxidoreductase, cytosol (EC 1.8.7.1), no gene assigned.
Subsystem: Selenoamino acid metabolism

- 2 H+ [cytoplasm] + Menaquinol 8 [cytoplasm] + 0.5 O2 [cytoplasm] => H2O [cytoplasm] + 2 H+ [extracellular] + Menaquinone 8 [cytoplasm]. CYTBD2, no gene assigned.
Subsystem: Redox Metabolism

- Reduced glutathione + H2O => Cys Gly + L-Glutamate in the extracellular. Gamma glutamyltransferase (EC 3.4.19.13), no gene assigned.
- L-Arginine + H2O => L Ornithine + Urea in the cytoplasm. Arginase (EC 3.5.3.1), no gene assigned.
Subsystem: Amino acids and related molecules

- 2 Reduced ferredoxin => 2 Oxidized ferredoxin + Hydrogen + 2 H+ in the cytoplasm. (FeFe)-hydrogenase, cytoplasm (EC 1.12.7.2, 1.12.99.-), no gene assigned.
Subsystem: Pyruvate metabolism;Glyoxylate metabolism

- ATP [cytoplasm] + H2O [cytoplasm] + Urea [extracellular] => ADP [cytoplasm] + H+ [cytoplasm] + Phosphate [cytoplasm] + Urea [cytoplasm]. Urea transport via ABC system (periplasm), encoded by KMI_070510-t26_1-p1.
Subsystem: Transport, ABC system

- ATP [cytoplasm] + H2O [cytoplasm] + Tungstate [extracellular] => ADP [cytoplasm] + H+ [cytoplasm] + Phosphate [cytoplasm] + Tungstate [cytoplasm]. Tungstate transport via ABC system (periplasm) (EC 3.6.3.55), encoded by KMI_070510-t26_1-p1 or KMI_101460-t26_1-p1 or KMI_111420-t26_1-p1.
Subsystem: Inorganic Ion Transport and Metabolism

- H2O [extracellular] + Two disacharide linked murein units, tripeptide crosslinked tripeptide (A2pm->A2pm) (middle of chain) [periplasm] => Two linked disacharide tripeptide murein units (uncrosslinked, middle of chain) [periplasm]. Murein L,D-endopeptidase (murein3px3p) (periplasm), encoded by KMI_060660-t26_1-p1.
- H2O + Two disacharide linked murein units, pentapeptide corsslinked tripeptide (A2pm->A2pm) (middle of chain) => Two linked disacharide pentapeptide and tripeptide murein units (uncrosslinked, middle of chain) in the extracellular. Murein L,D-endopeptidase (murein5px3p) (periplasm), encoded by KMI_060660-t26_1-p1.
Subsystem: Murein Recycling

- 2-(alpha-Hydroxyethyl)thiamine diphosphate + Lipoamide => S-Acetyldihydrolipoamide + Thiamine diphosphate in the cytoplasm. Pyruvate dehydrogenase (lipoamide), chloroplast irreversible (EC 1.2.4.1), encoded by KMI_041070-t26_1-p1 and KMI_091070-t26_1-p1.
Subsystem: Glycolysis / Gluconeogenesis;Alanine and aspartate metabolism

- Heme O C49H56FeN4O5 + Nicotinamide adenine dinucleotide - reduced + O2 => H2O + Heme A C49H55FeN4O6 + Nicotinamide adenine dinucleotide in the cytoplasm. Heme O monooxygenase  mitochondrial, encoded by KMI_070550-t26_1-p1.
Subsystem: Porphyrin and chlorophyll metabolism

- 3-Phospho-D-glyceroyl phosphate + ADP => 3-Phospho-D-glycerate + ATP in the cytoplasm. Phosphoglycerate kinase, chloroplast (EC 2.7.2.3), encoded by KMI_050280-t26_1-p1.
Subsystem: Glycolysis / Gluconeogenesis;Carbon fixation

- Dihydroxyacetone phosphate + D-Erythrose 4-phosphate => Sedoheptulose 1,7-bisphosphate in the cytoplasm. Sedoheptulose 1,7-bisphosphate D-glyceraldehyde-3-phosphate-lyase (EC 4.1.2.13), encoded by KMI_010030-t26_1-p1.
Subsystem: Carbon fixation

- D-Erythrose 4-phosphate + D-Xylulose 5-phosphate => Beta-D-Fructose 6-phosphate + Glyceraldehyde 3-phosphate in the cytoplasm. Transketolase 2 (EC 2.2.1.1), encoded by KMI_060020-t26_1-p1.
Subsystem: Pentose phosphate pathway;Carbon fixation

- Beta-1,3/1,4-glucan (Barley, n=1500, Glc beta1->3,4 Glc) + 249 H2O => 250 Beta-1,3/1,4-glucan (Barley, n=6, Glc beta1->3,4 Glc) in the extracellular. Glucan hydrolysis by beta-1,4- and beta-1,3 glucosidase, no gene assigned.
- Beta-1,3/1,4-glucan (Barley, n=6, Glc beta1->3,4 Glc) + 5 H2O => 6 D-Glucose in the cytoplasm. Glucan hydrolysis by beta-1,4- and beta-1,3 glucosidase, no gene assigned.
Subsystem: Glucan Metabolism

- => DGDP + DGTP + H+ in the cytoplasm. Deoxynucleotide carrier (dgtp), mitochondrial, no gene assigned.
Subsystem: Transport, mitochondria

- H2O + 2 H+ + (-)-Ureidoglycolate => CO2 + Glyoxylate + 2 Ammonium in the cytoplasm. Ureidoglycolate hydrolase (EC 3.5.3.19, 3.5.1.116), no gene assigned.
- 2 H+ [extracellular] + Nitrite [extracellular] + 3 Ubiquinol-8 [cytoplasm] => 2 H2O [extracellular] + Ammonium [extracellular] + 3 Ubiquinone-8 [cytoplasm]. Nitrite Reductase (Ubiquinole-8, periplasm), no gene assigned.
Subsystem: Nitrogen metabolism

- Allantoate + H2O => (-)-Ureidoglycolate + Urea in the cytoplasm. Allantoate amidinohydrolase  reversible (EC 3.5.3.4), no gene assigned.
- ATP + Alpha-D-Ribose 5-phosphate => AMP + H+ + 5-Phospho-alpha-D-ribose 1-diphosphate in the cytoplasm. Phosphoribosylpyrophosphate synthetase (EC 2.7.6.1), no gene assigned.
Subsystem: Histidine metabolism

- Fumarate + H2O => L-Malate in the cytoplasm. Fumarase (EC 4.2.1.2), no gene assigned.
Subsystem: Citric Acid Cycle

- 2 H2O + Ammonium + 0.5 O2 + Pyridoxal => 2 Hydrogen peroxide + Pyridoxamine in the cytoplasm. Pyridoxal oxidase (EC 1.4.3.5), no gene assigned.
Subsystem: Pyridoxine Metabolism

- Pyridoxamine + Pyruvate => L-Alanine + Pyridoxal in the cytoplasm. Pyridoxamine-pyruvic transaminase, no gene assigned.
Subsystem: Vitamin B6 metabolism

- CO2 + H2O => H+ + Bicarbonate in the cytoplasm. HCO3 equilibration reaction (EC 4.2.1.1), no gene assigned.
Subsystem: Butanoate metabolism

- Sodium [cytoplasm] + Sulfite [cytoplasm] => Sodium [extracellular] + Sulfite [extracellular]. HMR 3951, no gene assigned.
Subsystem: Secondary transporters